Rubisco shunt in an organism that the file does not name
Subsystem of halo_metacyc_kegg (Halo-GEM), a genome-scale metabolic model of an organism that the file does not name. It holds 9 reactions and 9 genes.

- 2-phospho-D-glycerate <=> phosphoenolpyruvate + H2O in the system. phosphoglycerate enolase;phosphopyruvate hydratase (EC 4.2.1.11), encoded by TD01GL000733.
- ADP + phosphoenolpyruvate + H+ => ATP + pyruvate in the system. pyruvate kinase (EC 2.7.1.40), encoded by TD01GL001411 or TD01GL003014.
- 2-phospho-D-glycerate <=> 3-phospho-D-glycerate in the system. 2,3-bisphosphoglycerate-independent phosphoglycerate mutase;2,3-bisphosphoglycerate-dependent phosphoglycerate mutase;cofactor-independent phosphoglycerate mutase (EC 5.4.2.12), encoded by TD01GL000030.
- Sedoheptulose7-phosphate + D-glyceraldehyde 3-phosphate <=> ribose-5-phosphate + D-xylulose 5-phosphate in the system. sedoheptulose-7-phosphate:D-glyceraldehyde-3-phosphate glycoaldehyde transferase;transketolase (EC 2.2.1.1), encoded by TD01GL000053.
- ribose-5-phosphate <=> D-ribulose 5-phosphate in the system. ribose-5-phosphate isomerase A;ribose 5-phosphate isomerase (EC 5.3.1.6), encoded by TD01GL000020.
- D-ribulose 5-phosphate <=> D-xylulose 5-phosphate in the system. ribulose-phosphate 3-epimerase;ribulose phosphate 3-epimerase;pentose-5-phosphate 3-epimerase (EC 5.1.3.1), encoded by TD01GL001222.
- D-erythrose 4-phosphate + D-xylulose 5-phosphate <=> beta-D-fructofuranose 6-phosphate + D-glyceraldehyde 3-phosphate in the system. D-fructose 6-phosphate:D-glyceraldehyde-3-phosphate glycolaldehydetransferase;transketolase (EC 2.2.1.1), encoded by TD01GL000053.
- Sedoheptulose7-phosphate + D-glyceraldehyde 3-phosphate <=> D-erythrose 4-phosphate + beta-D-fructofuranose 6-phosphate in the system. transaldolase (EC 2.2.1.2), encoded by TD01GL001283.
- ATP + D-ribulose 5-phosphate <=> ADP + D-ribulose-1,5-bisphosphate + H+ in the system. phosphoribulokinase (EC 2.7.1.19), encoded by TD01GL002629.

Genes: TD01GL000053, TD01GL001283, TD01GL001222, TD01GL000020, TD01GL000733, TD01GL000030, TD01GL001411, TD01GL003014, TD01GL002629